Path2Models BMID000000141116: Fatty acid degradation
Organism: Thermotoga neapolitana (strain ATCC 49049 / DSM 4359 / NS-E)
2 reactions and 2 genes.
The model assigns no subsystems; reactions are grouped by the KEGG pathway of their KEGG reaction, so a group may be only a fragment of its pathway. Arrows are two-way because the pipeline did not curate directions.

- H(+) + NADH(2-) + aldehyde ⇌ NAD(+) + a primary alcohol in the intracellular. primary_alcohol:NAD+ oxidoreductase (EC 1.1.1.1, 1.1.1.71), encoded by MetaCyc_GJFG_267_MONOMER. KEGG R00623, R07326.
- H2O + aldehyde + NAD(+) ⇌ 2 H(+) + NADH(2-) + fatty acid anion in the intracellular. Aldehyde:NAD+ oxidoreductase (EC 1.2.1.3, 1.2.1.5), encoded by MetaCyc_GJFG_1595_MONOMER. KEGG R00538, R00631.

Genes: MetaCyc_GJFG_267_MONOMER, MetaCyc_GJFG_1595_MONOMER